One subsystem of SRR9206068.asm1 (Gibbons-Lab/2021_microbiome_course_data), a genome-scale metabolic model of an organism or community that the file does not name: 7 reactions and 1 gene.
The model file names no subsystems; reactions are grouped by the subsystem or pathway that their identifiers have in BiGG, VMH, KEGG or MetaCyc, so a group may be only a fragment of its pathway.

1. Hydrolysis of galactomannan
   Galactomannan(n=4 repeat units mannose, alpha-1,4 man) + 3 H2O -> D-Galactose + 3 D-Mannose  (cytosol)
   Genes: k141_60_18

2. Hydrolysis of galactomannan
   Galactomannan(n=6 repeat units mannose, alpha-1,4 man) + 5 H2O -> 2 D-Galactose + 4 D-Mannose  (cytosol)
   Genes: k141_60_18

3. Hydrolysis of glucomannan
   Glucomannan (n=4 repeat units, glc beta-1,4 man) + 3 H2O -> D-Glucose + 3 D-Mannose  (cytosol)
   Genes: k141_60_18

4. Hydrolysis of glucomannan
   Glucomannan (n=6 repeat units, glc beta-1,4 man) + 5 H2O -> 2 D-Glucose + 4 D-Mannose  (cytosol)
   Genes: k141_60_18

5. Mannase
   H2O + Mannotetraose -> D-Mannose + Mannotriose (beta-1,4)  (cytosol)
   Genes: k141_60_18

6. Mannase
   H2O + Mannotriose (beta-1,4) -> D-Mannose + Mannobiose (beta-1,4)  (cytosol)
   Genes: k141_60_18

7. Mannase
   H2O + Mannobiose (beta-1,4) -> 2 D-Mannose  (cytosol)
   Genes: k141_60_18

Subsystem: Mannan Metabolism